Pathway: Biosynthesis of secondary metabolites - Termitidicoccus mucosus (part 2 of 2)
KEGG pathway tmv01110
Organism: Termitidicoccus mucosus (Prokaryotes > Bacteria > Verrucomicrobiota > Termitidicoccus)
The steps and any description are KEGG's general ones. This genome's genes are matched to them by orthology.

## Further reactions
* Acyl-carrier protein + Malonyl-CoA <=> Malonyl-[acyl-carrier protein]. Malonyl-CoA + Acyl-carrier protein <=> CoA + Malonyl-[acyl-carrier protein] (R01626, EC 2.3.1.39). Catalysed by [acyl-carrier-protein] S-malonyltransferase: fabD (OH491_12690).
* Acetyl-CoA <=> Malonyl-CoA. ATP + Acetyl-CoA + HCO3- <=> ADP + Orthophosphate + Malonyl-CoA (R00742, EC 6.4.1.2). Catalysed by acetyl-CoA carboxylase, biotin carboxylase subunit: accC (OH491_20610); acetyl-CoA carboxylase carboxyl transferase subunit alpha: OH491_05030; acetyl-CoA carboxylase carboxyl transferase subunit beta: accD (OH491_00775); acetyl-CoA carboxylase biotin carboxyl carrier protein: accB (OH491_20605).
* Acetate <=> Acetyl-CoA. ATP + Acetate + CoA <=> AMP + Diphosphate + Acetyl-CoA (R00235, EC 6.2.1.1). Catalysed by acetyl-CoA synthetase: acs (OH491_06180).
* cis-beta-D-Glucosyl-2-hydroxycinnamate <=> cis-2-Hydroxycinnamate. cis-beta-D-Glucosyl-2-hydroxycinnamate + H2O <=> cis-2-Hydroxycinnamate + D-Glucose (R04998, EC 3.2.1.21). Catalysed by beta-glucosidase: OH491_00355, OH491_03285, OH491_14075, OH491_14805, OH491_19220, OH491_20705; beta-glucosidase: OH491_01980, OH491_02225, OH491_04180, OH491_05180, OH491_12070.
* Malonyl-CoA <=> Dodecanoyl-[acyl-carrier protein]. Malonyl-CoA + Acetyl-CoA <=> Dodecanoyl-[acyl-carrier protein] (R11671). Catalysed by 3-oxoacyl-[acyl-carrier protein] reductase: OH491_03415, fabG (OH491_13420), fabG (OH491_21375), OH491_22270, OH491_23340, OH491_27310; enoyl-[acyl-carrier protein] reductase I: OH491_04945; [acyl-carrier-protein] S-malonyltransferase: fabD.
* L-Aspartate <=> Oxaloacetate. L-Aspartate + 2-Oxoglutarate <=> Oxaloacetate + L-Glutamate (R00355, EC 2.6.1.1). Catalysed by aspartate aminotransferase: OH491_07885.
* Glycerone phosphate <=> sn-Glycerol 1-phosphate. sn-Glycerol 1-phosphate + NAD+ <=> Glycerone phosphate + NADH + H+ (R05679, EC 1.1.1.261). Catalysed by glycerol-1-phosphate dehydrogenase [NAD(P)+]: OH491_06105, OH491_17845, OH491_17965.
* Glycerone phosphate <=> sn-Glycerol 1-phosphate. sn-Glycerol 1-phosphate + NADP+ <=> Glycerone phosphate + NADPH + H+ (R05680, EC 1.1.1.261). Catalysed by glycerol-1-phosphate dehydrogenase [NAD(P)+]: OH491_06105, OH491_17845, OH491_17965.
* Pyruvate <=> Phosphoenolpyruvate. ATP + Pyruvate <=> ADP + Phosphoenolpyruvate (R00200, EC 2.7.1.40). Catalysed by pyruvate kinase: pyk (OH491_08215).
* Pyruvate <=> Acetyl-CoA. Pyruvate + CoA + NAD+ <=> Acetyl-CoA + CO2 + NADH + H+ (R00209, EC 1.2.1.104). Catalysed by pyruvate dehydrogenase E1 component subunit alpha: pdhA (OH491_21920); pyruvate dehydrogenase E1 component subunit beta: OH491_21915; dihydrolipoyl dehydrogenase: lpdA; pyruvate dehydrogenase E2 component (dihydrolipoyllysine-residue acetyltransferase): OH491_21910.
* Pyruvate <=> Acetyl-CoA. 2 Reduced ferredoxin + Acetyl-CoA + CO2 + 2 H+ <=> 2 Oxidized ferredoxin + Pyruvate + CoA (R01196, EC 1.2.7.1). Catalysed by pyruvate-ferredoxin/flavodoxin oxidoreductase: nifJ (OH491_14995).
* Oxaloacetate <=> Phosphoenolpyruvate. GTP + Oxaloacetate <=> GDP + Phosphoenolpyruvate + CO2 (R00431, EC 4.1.1.32). Catalysed by phosphoenolpyruvate carboxykinase (GTP): OH491_13440.
* Oxaloacetate <=> Phosphoenolpyruvate. ITP + Oxaloacetate <=> IDP + Phosphoenolpyruvate + CO2 (R00726, EC 4.1.1.32). Catalysed by phosphoenolpyruvate carboxykinase (GTP): OH491_13440.
* L-Tyrosine <=> 3-(4-Hydroxyphenyl)pyruvate. L-Tyrosine + 2-Oxoglutarate <=> 3-(4-Hydroxyphenyl)pyruvate + L-Glutamate (R00734, EC 2.6.1.1, 2.6.1.9). Catalysed by aspartate aminotransferase: OH491_07885; histidinol-phosphate aminotransferase: hisC.
* Dimethylallyl diphosphate <=> tRNA containing 6-isopentenyladenosine. Dimethylallyl diphosphate + tRNA adenine <=> Diphosphate + tRNA containing 6-isopentenyladenosine (R01122, EC 2.5.1.75). Catalysed by tRNA dimethylallyltransferase: miaA (OH491_05895).
* Dimethylallyl diphosphate <=> 1-Hydroxy-2-methyl-2-butenyl 4-diphosphate. Dimethylallyl diphosphate + 2 Oxidized ferredoxin + H2O <=> 1-Hydroxy-2-methyl-2-butenyl 4-diphosphate + 2 Reduced ferredoxin + 2 H+ (R08210, EC 1.17.7.4). Catalysed by 4-hydroxy-3-methylbut-2-en-1-yl diphosphate reductase: ispH.
* Menaquinone <=> Menaquinol. Menaquinone + H+ + NADH <=> Menaquinol + NAD+ (R02964, EC 1.6.5.2). Catalysed by NAD(P)H dehydrogenase (quinone): OH491_00990.
* Phylloquinol <=> Phylloquinone. Phylloquinone + NADH + H+ <=> Phylloquinol + NAD+ (R03816, EC 1.6.5.2). Catalysed by NAD(P)H dehydrogenase (quinone): OH491_00990.
* 2-Oxoglutarate <=> Succinyl-CoA. 2-Oxoglutarate + CoA + NAD+ <=> Succinyl-CoA + CO2 + NADH + H+ (R08549, EC 1.2.1.105). Catalysed by 2-oxoglutarate dehydrogenase E1 component: OH491_10730; dihydrolipoyl dehydrogenase: lpdA; 2-oxoglutarate dehydrogenase E2 component (dihydrolipoamide succinyltransferase): odhB (OH491_10735).
* L-Glutamate <=> 2-Oxoglutarate. 2 L-Glutamate + NADP+ <=> L-Glutamine + 2-Oxoglutarate + NADPH + H+ (R00114, EC 1.4.1.13). Catalysed by glutamate synthase (NADPH) small chain: OH491_14705.
* L-Glutamate <=> L-Glutamyl 5-phosphate. ATP + L-Glutamate <=> ADP + L-Glutamyl 5-phosphate (R00239, EC 2.7.2.11). Catalysed by glutamate 5-kinase: proB (OH491_00715).
* L-Glutamate <=> N-Acetyl-L-glutamate. Acetyl-CoA + L-Glutamate <=> CoA + N-Acetyl-L-glutamate (R00259, EC 2.3.1.1). Catalysed by glutamate N-acetyltransferase / amino-acid N-acetyltransferase: OH491_14515; amino-acid N-acetyltransferase: argA (OH491_04890).
* N-Acetyl-L-glutamate <=> N-Acetyl-L-glutamate 5-phosphate. ATP + N-Acetyl-L-glutamate <=> ADP + N-Acetyl-L-glutamate 5-phosphate (R02649, EC 2.7.2.8). Catalysed by acetylglutamate kinase: argB (OH491_14510).
* Uroporphyrinogen I <=> Coproporphyrinogen I. Uroporphyrinogen I <=> Coproporphyrinogen I + 4 CO2 (R04972, EC 4.1.1.37). Catalysed by uroporphyrinogen decarboxylase: OH491_03785, OH491_11995, OH491_21170.
* Coproporphyrinogen III <=> Coproporphyrin III. Coproporphyrinogen III + 3 Oxygen <=> Coproporphyrin III + 3 Hydrogen peroxide (R04178, EC 1.3.3.15). Catalysed by protoporphyrinogen/coproporphyrinogen III oxidase: hemG.
* Protoporphyrin <=> Magnesium protoporphyrin. ATP + Protoporphyrin + Magnesium cation + H2O <=> ADP + Orthophosphate + Magnesium protoporphyrin + 2 H+ (R03877, EC 6.6.1.1). Catalysed by magnesium chelatase subunit D: OH491_11930.
* Heme <=> Heme O. Heme + H2O + trans,trans-Farnesyl diphosphate <=> Heme O + Diphosphate (R07411, EC 2.5.1.141). Catalysed by heme o synthase: cyoE (OH491_21930).
* Heme O <=> Heme A. Heme O + H2O + 2 Acceptor <=> Heme A + 2 Reduced acceptor (R07412, EC 1.17.99.9). Catalysed by heme a synthase: OH491_21935.
* 3-Phospho-D-glycerate <=> 3-Phospho-D-glyceroyl phosphate. ATP + 3-Phospho-D-glycerate <=> ADP + 3-Phospho-D-glyceroyl phosphate (R01512, EC 2.7.2.3). Catalysed by phosphoglycerate kinase: OH491_09155.
* 3-Phospho-D-glycerate <=> 3-Phosphonooxypyruvate. 3-Phospho-D-glycerate + NAD+ <=> 3-Phosphonooxypyruvate + NADH + H+ (R01513, EC 1.1.1.95). Catalysed by D-3-phosphoglycerate dehydrogenase / 2-oxoglutarate reductase: OH491_08690, serA (OH491_25785).
* L-Serine <=> Pyruvate. L-Serine <=> Pyruvate + Ammonia (R00220, EC 4.3.1.17, 4.3.1.19). Catalysed by L-serine dehydratase: sdaAB (OH491_01935), sdaAA (OH491_01940); threonine dehydratase: OH491_14490.
* L-Serine <=> O-Phospho-L-serine. O-Phospho-L-serine + H2O <=> L-Serine + Orthophosphate (R00582, EC 3.1.3.3). Catalysed by phosphoserine / homoserine phosphotransferase: thrH.
* L-Cystathionine <=> L-Homocysteine. L-Cystathionine + H2O <=> L-Homocysteine + Ammonia + Pyruvate (R01286, EC 4.4.1.13). Catalysed by cysteine-S-conjugate beta-lyase: OH491_14960.
* L-Homocysteine <=> L-Methionine. 5-Methyltetrahydrofolate + L-Homocysteine <=> Tetrahydrofolate + L-Methionine (R00946, EC 2.1.1.13). Catalysed by 5-methyltetrahydrofolate--homocysteine methyltransferase: OH491_04795, OH491_11540.
* 2-(2'-Methylthio)ethylmalic acid <=> 3-(2'-Methylthio)ethylmalic acid (R08620, EC 4.2.1.170). Catalysed by 3-isopropylmalate/(R)-2-methylmalate dehydratase large subunit: leuC.
* 2-Oxo-5-methylthiopentanoic acid <=> Homomethionine. 2-Oxo-5-methylthiopentanoic acid + L-Amino acid <=> Homomethionine + 2-Oxo acid (R08622, EC 2.6.1.-). Catalysed by branched-chain amino acid aminotransferase: ilvE, OH491_14615.
* D-Glycerate <=> 2-Phospho-D-glycerate. D-Glycerate + ATP <=> 2-Phospho-D-glycerate + ADP (R08572, EC 2.7.1.165). Catalysed by glycerate 2-kinase: OH491_14520.
* 2-Phospho-D-glycerate <=> Phosphoenolpyruvate. 2-Phospho-D-glycerate <=> Phosphoenolpyruvate + H2O (R00658, EC 4.2.1.11). Catalysed by enolase 1/2/3: eno (OH491_13795), eno (OH491_19030).
* 2-Phospho-D-glycerate <=> 3-Phospho-D-glycerate (R01518, EC 5.4.2.12). Catalysed by 2,3-bisphosphoglycerate-independent phosphoglycerate mutase: gpmI (OH491_13110).
* Ammonia <=> L-Glutamine. L-Glutamine + H2O <=> L-Glutamate + Ammonia (R00256, EC 6.3.5.5). Catalysed by carbamoyl-phosphate synthase large subunit: carB; carbamoyl-phosphate synthase small subunit: carA.
* L-Proline <=> (S)-1-Pyrroline-5-carboxylate. L-Proline + NAD+ <=> (S)-1-Pyrroline-5-carboxylate + NADH + H+ (R01248, EC 1.5.1.2). Catalysed by pyrroline-5-carboxylate reductase: proC (OH491_15630).
* L-Proline <=> (S)-1-Pyrroline-5-carboxylate. L-Proline + NADP+ <=> (S)-1-Pyrroline-5-carboxylate + NADPH + H+ (R01251, EC 1.5.1.2). Catalysed by pyrroline-5-carboxylate reductase: proC.
* ATP + Glycerol <=> ADP + sn-Glycerol 3-phosphate (R00847, EC 2.7.1.30). Catalysed by glycerol kinase: glpK (OH491_14465), glpK (OH491_20105).
* CDP-diacylglycerol <=> Phosphatidylserine. CDP-diacylglycerol + L-Serine <=> CMP + Phosphatidylserine (R01800, EC 2.7.8.8). Catalysed by CDP-diacylglycerol---serine O-phosphatidyltransferase: pssA (OH491_15030).
* Phosphatidylserine <=> Phosphatidylethanolamine. Phosphatidylserine <=> Phosphatidylethanolamine + CO2 (R02055, EC 4.1.1.65). Catalysed by phosphatidylserine decarboxylase: asd (OH491_25950).
* Phosphatidate <=> CDP-diacylglycerol. CTP + Phosphatidate <=> Diphosphate + CDP-diacylglycerol (R01799, EC 2.7.7.41). Catalysed by phosphatidate cytidylyltransferase: OH491_19820, OH491_21660.
* ADP <=> ATP. ATP + NDP <=> ADP + Nucleoside triphosphate (R00331, EC 2.7.4.6). Catalysed by nucleoside-diphosphate kinase: ndk (OH491_10690).
* L-Glutamate 5-semialdehyde <=> L-Glutamyl 5-phosphate. L-Glutamate 5-semialdehyde + Orthophosphate + NADP+ <=> L-Glutamyl 5-phosphate + NADPH + H+ (R03313, EC 1.2.1.41). Catalysed by glutamate-5-semialdehyde dehydrogenase: OH491_09025.
* N-Acetyl-L-glutamate 5-semialdehyde <=> N-Acetyl-L-glutamate 5-phosphate. N-Acetyl-L-glutamate 5-semialdehyde + Orthophosphate + NADP+ <=> N-Acetyl-L-glutamate 5-phosphate + NADPH + H+ (R03443, EC 1.2.1.38). Catalysed by N-acetyl-gamma-glutamyl-phosphate reductase: argC (OH491_08530).
* sn-Glycerol 3-phosphate <=> Glycerone phosphate. sn-Glycerol 3-phosphate + NAD+ <=> Glycerone phosphate + NADH + H+ (R00842, EC 1.1.1.94). Catalysed by glycerol-3-phosphate dehydrogenase (NAD(P)+): OH491_06110, OH491_23500.
* sn-Glycerol 3-phosphate <=> Glycerone phosphate. sn-Glycerol 3-phosphate + NADP+ <=> Glycerone phosphate + NADPH + H+ (R00844, EC 1.1.1.94). Catalysed by glycerol-3-phosphate dehydrogenase (NAD(P)+): OH491_06110, OH491_23500.
* sn-Glycerol 3-phosphate <=> Glycerone phosphate. sn-Glycerol 3-phosphate + FAD <=> Glycerone phosphate + FADH2 (R00848, EC 1.1.5.3). Catalysed by glycerol-3-phosphate dehydrogenase: OH491_05950, OH491_17830.
* sn-Glycerol 3-phosphate <=> 1-Acyl-sn-glycerol 3-phosphate. Acyl phosphate + sn-Glycerol 3-phosphate <=> 1-Acyl-sn-glycerol 3-phosphate + Orthophosphate (R12241, EC 2.3.1.275). Catalysed by acyl phosphate:glycerol-3-phosphate acyltransferase: plsY (OH491_11650), OH491_13955.
* D-Ribulose 5-phosphate <=> D-Xylulose 5-phosphate (R01529, EC 5.1.3.1). Catalysed by ribulose-phosphate 3-epimerase: rpe (OH491_09235).
* 2-Polyprenyl-6-methoxy-1,4-benzoquinone <=> 2-Polyprenyl-3-methyl-6-methoxy-1,4-benzoquinone. 2-Polyprenyl-6-methoxy-1,4-benzoquinone + S-Adenosyl-L-methionine <=> 2-Polyprenyl-3-methyl-6-methoxy-1,4-benzoquinone + S-Adenosyl-L-homocysteine (R08774). Catalysed by demethylmenaquinone methyltransferase / 2-methoxy-6-polyprenyl-1,4-benzoquinol methylase: OH491_21325.
* D-Fructose 6-phosphate <=> D-Fructose 1,6-bisphosphate. ATP + D-Fructose 6-phosphate <=> ADP + D-Fructose 1,6-bisphosphate (R00756, EC 2.7.1.11). Catalysed by ATP-dependent phosphofructokinase / diphosphate-dependent phosphofructokinase: OH491_14090.
* D-Fructose 1,6-bisphosphate <=> Glycerone phosphate + D-Glyceraldehyde 3-phosphate (R01068, EC 4.1.2.13). Catalysed by fructose-bisphosphate aldolase, class II: OH491_22015.
* D-Glyceraldehyde 3-phosphate <=> Glycerone phosphate (R01015, EC 5.3.1.1). Catalysed by triosephosphate isomerase (TIM): tpiA (OH491_09150).
* D-Glyceraldehyde 3-phosphate <=> 3-Phospho-D-glyceroyl phosphate. D-Glyceraldehyde 3-phosphate + Orthophosphate + NAD+ <=> 3-Phospho-D-glyceroyl phosphate + NADH + H+ (R01061, EC 1.2.1.12). Catalysed by glyceraldehyde 3-phosphate dehydrogenase (phosphorylating): gap (OH491_09160).
* D-Glyceraldehyde 3-phosphate + D-Fructose 6-phosphate <=> D-Erythrose 4-phosphate + D-Xylulose 5-phosphate. D-Fructose 6-phosphate + D-Glyceraldehyde 3-phosphate <=> D-Erythrose 4-phosphate + D-Xylulose 5-phosphate (R01067, EC 2.2.1.1). Catalysed by transketolase: tkt (OH491_05505), OH491_20110, OH491_20115.
* D-Glyceraldehyde 3-phosphate + Sedoheptulose 7-phosphate <=> D-Xylulose 5-phosphate + D-Ribose 5-phosphate. Sedoheptulose 7-phosphate + D-Glyceraldehyde 3-phosphate <=> D-Ribose 5-phosphate + D-Xylulose 5-phosphate (R01641, EC 2.2.1.1). Catalysed by transketolase: tkt, OH491_20110, OH491_20115.
* D-Ribose 5-phosphate <=> 5-Phospho-alpha-D-ribose 1-diphosphate. ATP + D-Ribose 5-phosphate <=> AMP + 5-Phospho-alpha-D-ribose 1-diphosphate (R01049, EC 2.7.6.1). Catalysed by ribose-phosphate pyrophosphokinase: OH491_23425.
* D-Ribose 5-phosphate <=> D-Ribulose 5-phosphate (R01056, EC 5.3.1.6). Catalysed by ribose 5-phosphate isomerase B: rpiB (OH491_09130), OH491_17945.
* D-Glyceraldehyde 3-phosphate + Sedoheptulose 7-phosphate <=> D-Erythrose 4-phosphate + D-Fructose 6-phosphate. Sedoheptulose 7-phosphate + D-Glyceraldehyde 3-phosphate <=> D-Erythrose 4-phosphate + D-Fructose 6-phosphate (R08575, EC 2.2.1.2). Catalysed by transaldolase: tal (OH491_21140).
* D-Fructose 6-phosphate <=> D-Fructose 1,6-bisphosphate. Diphosphate + D-Fructose 6-phosphate <=> Orthophosphate + D-Fructose 1,6-bisphosphate (R00764, EC 2.7.1.90). Catalysed by diphosphate-dependent phosphofructokinase: OH491_11490; ATP-dependent phosphofructokinase / diphosphate-dependent phosphofructokinase: OH491_14090.
* L-2-Aminoadipate <=> 2-Oxoadipate. L-2-Aminoadipate + 2-Oxoglutarate <=> 2-Oxoadipate + L-Glutamate (R01939, EC 2.6.1.39). Catalysed by 2-aminoadipate transaminase: OH491_00480.
* 2-Oxoadipate <=> Glutaryl-CoA. 2-Oxoadipate + CoA + NAD+ <=> Glutaryl-CoA + CO2 + NADH + H+ (R01933, EC 1.2.1.-). Catalysed by dihydrolipoyl dehydrogenase: lpdA; 2-oxoglutarate dehydrogenase E2 component (dihydrolipoamide succinyltransferase): odhB.
* Deacetylcephalosporin C <=> Cephalosporin C. Cephalosporin C + H2O <=> Deacetylcephalosporin C + Acetate (R03062, EC 3.1.1.41). Catalysed by cephalosporin-C deacetylase: OH491_04265, OH491_09650.
* Indole <=> L-Tryptophan. L-Serine + Indole <=> L-Tryptophan + H2O (R00674, EC 4.2.1.20). Catalysed by tryptophan synthase alpha chain: trpA; tryptophan synthase beta chain: trpB.
* Urea <=> Urea-1-carboxylate. ATP + Urea + HCO3- <=> ADP + Orthophosphate + Urea-1-carboxylate (R00774, EC 6.3.4.6). Catalysed by urea/guanidine carboxylase: uca (OH491_16230), OH491_18200.
* Urea-1-carboxylate <=> CO2. Urea-1-carboxylate + H2O <=> 2 CO2 + 2 Ammonia (R00005, EC 3.5.1.54). Catalysed by allophanate hydrolase: atzF (OH491_16225).
* L-Arginine <=> Agmatine. L-Arginine <=> Agmatine + CO2 (R00566, EC 4.1.1.19). Catalysed by arginine decarboxylase: speA (OH491_19775).
* Agmatine <=> N-Carbamoylputrescine. Agmatine + H2O <=> N-Carbamoylputrescine + Ammonia (R01416, EC 3.5.3.12). Catalysed by agmatine deiminase: OH491_00975.
* Isocitrate <=> Oxalosuccinate. Isocitrate + NADP+ <=> Oxalosuccinate + NADPH + H+ (R01899, EC 1.1.1.42). Catalysed by isocitrate dehydrogenase: OH491_02895.
* Oxalosuccinate <=> 2-Oxoglutarate. Oxalosuccinate <=> 2-Oxoglutarate + CO2 (R00268, EC 1.1.1.42). Catalysed by isocitrate dehydrogenase: OH491_02895.
* (S)-Malate <=> Fumarate. (S)-Malate <=> Fumarate + H2O (R01082, EC 4.2.1.2). Catalysed by fumarate hydratase, class I: OH491_03585; fumarate hydratase, class II: OH491_19945.
* D-Glucose 1-phosphate <=> alpha-D-Glucose 6-phosphate (R00959, EC 5.4.2.2). Catalysed by phosphoglucomutase: OH491_05510.
* alpha-D-Glucose 6-phosphate <=> beta-D-Glucose 6-phosphate (R02739, EC 5.3.1.9). Catalysed by glucose-6-phosphate isomerase: OH491_02790; glucose-6-phosphate isomerase, archaeal: OH491_18025, OH491_18045.
* beta-D-Glucose 6-phosphate <=> D-Glucono-1,5-lactone 6-phosphate. beta-D-Glucose 6-phosphate + NADP+ <=> D-Glucono-1,5-lactone 6-phosphate + NADPH + H+ (R02736, EC 1.1.1.363, 1.1.1.49). Catalysed by glucose-6-phosphate 1-dehydrogenase: zwf (OH491_26350).
* D-Glucono-1,5-lactone 6-phosphate <=> 6-Phospho-D-gluconate. D-Glucono-1,5-lactone 6-phosphate + H2O <=> 6-Phospho-D-gluconate (R02035, EC 3.1.1.31). Catalysed by 6-phosphogluconolactonase: OH491_14170, OH491_22255.
* 6-Phospho-D-gluconate <=> D-Ribulose 5-phosphate. 6-Phospho-D-gluconate + NADP+ <=> D-Ribulose 5-phosphate + CO2 + NADPH + H+ (R01528, EC 1.1.1.44). Catalysed by 6-phosphogluconate dehydrogenase: gndA (OH491_19985).
* 6-Phospho-D-gluconate <=> D-Ribulose 5-phosphate. 6-Phospho-D-gluconate + NAD+ <=> D-Ribulose 5-phosphate + CO2 + NADH + H+ (R10221, EC 1.1.1.343). Catalysed by 6-phosphogluconate dehydrogenase: gndA.
* beta-D-Glucose 6-phosphate <=> D-Glucono-1,5-lactone 6-phosphate. beta-D-Glucose 6-phosphate + NAD+ <=> D-Glucono-1,5-lactone 6-phosphate + NADH + H+ (R10907, EC 1.1.1.363). Catalysed by glucose-6-phosphate 1-dehydrogenase: zwf.
* alpha-D-Glucose 6-phosphate <=> beta-D-Fructose 6-phosphate (R02740, EC 5.3.1.9). Catalysed by glucose-6-phosphate isomerase: OH491_02790; glucose-6-phosphate isomerase, archaeal: OH491_18025, OH491_18045.
* alpha-D-Glucose 6-phosphate <=> D-Fructose 6-phosphate (R13199, EC 5.3.1.9). Catalysed by glucose-6-phosphate isomerase: OH491_02790; glucose-6-phosphate isomerase, archaeal: OH491_18025, OH491_18045.
* D-Glucose 1-phosphate <=> D-Glucose 6-phosphate (R08639, EC 5.4.2.2). Catalysed by phosphoglucomutase: OH491_05510.
* D-Glucose 6-phosphate <=> D-Glucose. ATP + D-Glucose <=> ADP + D-Glucose 6-phosphate (R00299, EC 2.7.1.2). Catalysed by glucokinase: OH491_08965, OH491_17320.
* D-Gluconic acid <=> 6-Phospho-D-gluconate. ATP + D-Gluconic acid <=> ADP + 6-Phospho-D-gluconate (R01737, EC 2.7.1.12). Catalysed by gluconokinase: OH491_08605.
* D-Glucose 6-phosphate <=> D-Fructose 6-phosphate (R00771, EC 5.3.1.9). Catalysed by glucose-6-phosphate isomerase: OH491_02790; glucose-6-phosphate isomerase, archaeal: OH491_18025, OH491_18045.
* 1D-myo-Inositol 3-phosphate <=> myo-Inositol. 1D-myo-Inositol 3-phosphate + H2O <=> myo-Inositol + Orthophosphate (R01187, EC 3.1.3.25). Catalysed by myo-inositol-1(or 4)-monophosphatase: OH491_25320.
* Starch <=> D-Glucose 1-phosphate. Starch + Orthophosphate <=> Amylose + D-Glucose 1-phosphate (R02111, EC 2.4.1.1). Catalysed by glycogen phosphorylase: OH491_20505; 4-alpha-glucanotransferase: malQ (OH491_02725); pullulanase: OH491_27155.
* alpha,alpha-Trehalose <=> D-Glucose. alpha,alpha-Trehalose + H2O <=> 2 D-Glucose (R00010, EC 3.2.1.28). Catalysed by alpha,alpha-trehalase: OH491_27045.
* L-Homoserine <=> O-Succinyl-L-homoserine. Succinyl-CoA + L-Homoserine <=> CoA + O-Succinyl-L-homoserine (R01777, EC 2.3.1.46). Catalysed by homoserine O-acetyltransferase/O-succinyltransferase: OH491_08135.
* Succinate <=> Succinyl-CoA. ATP + Succinate + CoA <=> ADP + Orthophosphate + Succinyl-CoA (R00405, EC 6.2.1.5). Catalysed by succinyl-CoA synthetase alpha subunit: sucD (OH491_22465); succinyl-CoA synthetase beta subunit: sucC (OH491_22475).
* Succinate <=> Fumarate. Quinone + Succinate <=> Hydroquinone + Fumarate (R02164, EC 1.3.5.1). Catalysed by succinate dehydrogenase flavoprotein subunit: OH491_14310; succinate dehydrogenase iron-sulfur subunit: OH491_14315; succinate dehydrogenase cytochrome b subunit: OH491_14305.
* Succinate <=> Fumarate. Fumarate + Coenzyme M + Coenzyme B <=> Succinate + Coenzyme M 7-mercaptoheptanoylthreonine-phosphate heterodisulfide (R10660, EC 1.3.4.1). Catalysed by fumarate reductase (CoM/CoB) subunit A: OH491_03395.
* L-Threonine <=> 2-Oxobutanoate. L-Threonine <=> 2-Oxobutanoate + Ammonia (R00996, EC 4.3.1.19). Catalysed by threonine dehydratase: OH491_14490.
* Penicillin <=> 6-Aminopenicillanate. Penicillin + H2O <=> Carboxylate + 6-Aminopenicillanate (R02170, EC 3.5.1.11). Catalysed by penicillin G amidase: OH491_08600.
* Fe-coproporphyrin III <=> Coproporphyrin III. Fe-coproporphyrin III + 2 H+ <=> Coproporphyrin III + Fe2+ (R11329, EC 4.99.1.9). Catalysed by protoporphyrin/coproporphyrin ferrochelatase: OH491_13105.
* Aminofructose 6-phosphate <=> Iminoerythrose 4-phosphate. Aminofructose 6-phosphate + D-Ribose 5-phosphate <=> Iminoerythrose 4-phosphate + Sedoheptulose 7-phosphate (R06590, EC 2.2.1.1). Catalysed by transketolase: tkt, OH491_20110, OH491_20115.
* AMP <=> ADP. ATP + AMP <=> 2 ADP (R00127, EC 2.7.4.3). Catalysed by adenylate kinase: OH491_12610, OH491_18430.
* IMP <=> 1-(5'-Phosphoribosyl)-5-formamido-4-imidazolecarboxamide. IMP + H2O <=> 1-(5'-Phosphoribosyl)-5-formamido-4-imidazolecarboxamide (R01127, EC 3.5.4.10). Catalysed by phosphoribosylaminoimidazolecarboxamide formyltransferase / IMP cyclohydrolase: purH (OH491_02810).
* IMP <=> Xanthosine 5'-phosphate. IMP + NAD+ + H2O <=> Xanthosine 5'-phosphate + NADH + H+ (R01130, EC 1.1.1.205). Catalysed by IMP dehydrogenase: OH491_07905.
* Xanthosine 5'-phosphate <=> Xanthine. Xanthosine 5'-phosphate + Diphosphate <=> Xanthine + 5-Phospho-alpha-D-ribose 1-diphosphate (R02142, EC 2.4.2.8). Catalysed by hypoxanthine phosphoribosyltransferase: hpt (OH491_23475).
* Xanthosine 5'-phosphate <=> Xanthosine. Xanthosine 5'-phosphate + H2O <=> Xanthosine + Orthophosphate (R02719, EC 3.1.3.5). Catalysed by 5'-nucleotidase: OH491_01695; 5'/3'-nucleotidase: surE (OH491_17075).
* Xanthosine <=> Xanthine. Xanthosine + Orthophosphate <=> Xanthine + alpha-D-Ribose 1-phosphate (R02297, EC 2.4.2.1). Catalysed by purine/pyrimidine-nucleoside phosphorylase: OH491_09765.
* Sulfate <=> Adenylyl sulfate. ATP + Sulfate <=> Diphosphate + Adenylyl sulfate (R00529, EC 2.7.7.4). Catalysed by sulfate adenylyltransferase subunit 1: OH491_07705; sulfate adenylyltransferase subunit 2: cysD (OH491_07710).
* L-Asparagine <=> L-Aspartate. ATP + L-Aspartate + L-Glutamine + H2O <=> AMP + Diphosphate + L-Asparagine + L-Glutamate (R00578, EC 6.3.5.4). Catalysed by asparagine synthase (glutamine-hydrolysing): asnB (OH491_08800).
* Ethanol <=> Acetaldehyde. Ethanol + NADP+ <=> Acetaldehyde + NADPH + H+ (R00746, EC 1.1.1.2). Catalysed by alcohol dehydrogenase (NADP+): OH491_22785.
* 5-Phosphoribosylamine <=> 5-Phospho-alpha-D-ribose 1-diphosphate. 5-Phosphoribosylamine + Diphosphate + L-Glutamate <=> L-Glutamine + 5-Phospho-alpha-D-ribose 1-diphosphate + H2O (R01072, EC 2.4.2.14). Catalysed by amidophosphoribosyltransferase: OH491_12840.
* L-Leucine <=> 4-Methyl-2-oxopentanoate. L-Leucine + 2-Oxoglutarate <=> 4-Methyl-2-oxopentanoate + L-Glutamate (R01090, EC 2.6.1.42). Catalysed by branched-chain amino acid aminotransferase: ilvE, OH491_14615.
* Butanoyl-CoA <=> Crotonoyl-CoA. Butanoyl-CoA + NAD+ <=> Crotonoyl-CoA + NADH + H+ (R01171, EC 1.3.1.44). Catalysed by enoyl-[acyl-carrier protein] reductase / trans-2-enoyl-CoA reductase (NAD+): OH491_00885.
* alpha-D-Glucose <=> beta-D-Glucose (R01602, EC 5.1.3.3). Catalysed by aldose 1-epimerase: OH491_03480, OH491_05875, OH491_14795, OH491_25705.
* beta-D-Glucose <=> beta-D-Glucose 6-phosphate. ATP + beta-D-Glucose <=> ADP + beta-D-Glucose 6-phosphate (R01600, EC 2.7.1.2). Catalysed by glucokinase: OH491_08965, OH491_17320.
* beta-D-Glucose <=> beta-D-Glucose 6-phosphate. Polyphosphate + beta-D-Glucose <=> Polyphosphate + beta-D-Glucose 6-phosphate (R02187, EC 2.7.1.63). Catalysed by polyphosphate glucokinase: OH491_21700.
* Apo-[acyl-carrier protein] <=> Acyl-carrier protein. CoA + Apo-[acyl-carrier protein] <=> Adenosine 3',5'-bisphosphate + Acyl-carrier protein (R01625, EC 2.7.8.7). Catalysed by holo-[acyl-carrier protein] synthase: acpS (OH491_05595).
* alpha-D-Glucose <=> alpha-D-Glucose 6-phosphate. ATP + alpha-D-Glucose <=> ADP + alpha-D-Glucose 6-phosphate (R01786, EC 2.7.1.2). Catalysed by glucokinase: OH491_08965, OH491_17320.
* alpha-D-Glucose <=> alpha-D-Glucose 6-phosphate. Polyphosphate + alpha-D-Glucose <=> Polyphosphate + alpha-D-Glucose 6-phosphate (R02189, EC 2.7.1.63). Catalysed by polyphosphate glucokinase: OH491_21700.
* N-Acetylornithine <=> N-Acetyl-L-glutamate 5-semialdehyde. N-Acetylornithine + 2-Oxoglutarate <=> N-Acetyl-L-glutamate 5-semialdehyde + L-Glutamate (R02283, EC 2.6.1.11). Catalysed by acetylornithine/N-succinyldiaminopimelate aminotransferase: OH491_14505.
* Bilirubin beta-diglucuronide <=> D-Urobilinogen. Bilirubin beta-diglucuronide + 2 H2O + 3 Reduced acceptor <=> D-Urobilinogen + 2 D-Glucuronate + 3 Acceptor (R04979, EC 3.2.1.31). Catalysed by beta-glucuronidase: OH491_19015, OH491_25240, OH491_26990.
* Prunasin <=> Mandelonitrile. Prunasin + H2O <=> Mandelonitrile + D-Glucose (R02558, EC 3.2.1.21). Catalysed by beta-glucosidase: OH491_00355, OH491_03285, OH491_14075, OH491_14805, OH491_19220, OH491_20705; beta-glucosidase: OH491_01980, OH491_02225, OH491_04180, OH491_05180, OH491_12070.
* Prunasin <=> Amygdalin. Prunasin + D-Glucose <=> Amygdalin + H2O (R02985, EC 3.2.1.21). Catalysed by beta-glucosidase: OH491_00355, OH491_03285, OH491_14075, OH491_14805, OH491_19220, OH491_20705; beta-glucosidase: OH491_01980, OH491_02225, OH491_04180, OH491_05180, OH491_12070.
* 5-Phosphoribosylamine <=> 5'-Phosphoribosylglycinamide. ATP + 5-Phosphoribosylamine + Glycine <=> ADP + Orthophosphate + 5'-Phosphoribosylglycinamide (R04144, EC 6.3.4.13). Catalysed by phosphoribosylamine---glycine ligase: purD (OH491_17085).
* 5'-Phosphoribosylglycinamide <=> 5'-Phosphoribosyl-N-formylglycinamide. 10-Formyltetrahydrofolate + 5'-Phosphoribosylglycinamide <=> Tetrahydrofolate + 5'-Phosphoribosyl-N-formylglycinamide (R04325, EC 2.1.2.2). Catalysed by phosphoribosylglycinamide formyltransferase 1: purN (OH491_10675).
* 5'-Phosphoribosyl-N-formylglycinamide <=> 2-(Formamido)-N1-(5'-phosphoribosyl)acetamidine. ATP + 5'-Phosphoribosyl-N-formylglycinamide + L-Glutamine + H2O <=> ADP + Orthophosphate + 2-(Formamido)-N1-(5'-phosphoribosyl)acetamidine + L-Glutamate (R04463, EC 6.3.5.3). Catalysed by phosphoribosylformylglycinamidine synthase: purL (OH491_03065).
* 2-(Formamido)-N1-(5'-phosphoribosyl)acetamidine <=> Aminoimidazole ribotide. ATP + 2-(Formamido)-N1-(5'-phosphoribosyl)acetamidine <=> ADP + Orthophosphate + Aminoimidazole ribotide (R04208, EC 6.3.3.1). Catalysed by phosphoribosylformylglycinamidine cyclo-ligase: OH491_19695.
* 5-Carboxyamino-1-(5-phospho-D-ribosyl)imidazole <=> 1-(5-Phospho-D-ribosyl)-5-amino-4-imidazolecarboxylate (R07405, EC 5.4.99.18). Catalysed by 5-(carboxyamino)imidazole ribonucleotide mutase: purE (OH491_22545).
* 1-(5-Phospho-D-ribosyl)-5-amino-4-imidazolecarboxylate <=> 1-(5'-Phosphoribosyl)-5-amino-4-(N-succinocarboxamide)-imidazole. ATP + 1-(5-Phospho-D-ribosyl)-5-amino-4-imidazolecarboxylate + L-Aspartate <=> ADP + Orthophosphate + 1-(5'-Phosphoribosyl)-5-amino-4-(N-succinocarboxamide)-imidazole (R04591, EC 6.3.2.6). Catalysed by phosphoribosylaminoimidazole-succinocarboxamide synthase: OH491_12730.
* 1-(5'-Phosphoribosyl)-5-amino-4-(N-succinocarboxamide)-imidazole <=> 1-(5'-Phosphoribosyl)-5-amino-4-imidazolecarboxamide. 1-(5'-Phosphoribosyl)-5-amino-4-(N-succinocarboxamide)-imidazole <=> Fumarate + 1-(5'-Phosphoribosyl)-5-amino-4-imidazolecarboxamide (R04559, EC 4.3.2.2). Catalysed by adenylosuccinate lyase: purB (OH491_14100).
* 1-(5'-Phosphoribosyl)-5-amino-4-imidazolecarboxamide <=> 1-(5'-Phosphoribosyl)-5-formamido-4-imidazolecarboxamide. 10-Formyltetrahydrofolate + 1-(5'-Phosphoribosyl)-5-amino-4-imidazolecarboxamide <=> Tetrahydrofolate + 1-(5'-Phosphoribosyl)-5-formamido-4-imidazolecarboxamide (R04560, EC 2.1.2.3). Catalysed by phosphoribosylaminoimidazolecarboxamide formyltransferase / IMP cyclohydrolase: purH.
* 2-Octaprenyl-6-methoxy-1,4-benzoquinone <=> 2-Octaprenyl-3-methyl-6-methoxy-1,4-benzoquinone. 2-Octaprenyl-6-methoxy-1,4-benzoquinone + S-Adenosyl-L-methionine <=> 2-Octaprenyl-3-methyl-6-methoxy-1,4-benzoquinone + S-Adenosyl-L-homocysteine (R04990). Catalysed by demethylmenaquinone methyltransferase / 2-methoxy-6-polyprenyl-1,4-benzoquinol methylase: OH491_21325.
* 3-Hydroxyethylbacteriochlorophyllide a <=> Bacteriochlorophyllide a. 3-Hydroxyethylbacteriochlorophyllide a + NAD+ <=> Bacteriochlorophyllide a + NADH + H+ (R09055, EC 1.1.1.396). Catalysed by bacteriochlorophyllide a dehydrogenase: OH491_03805.
* D-Fructose <=> D-Fructose 6-phosphate. ATP + D-Fructose <=> ADP + D-Fructose 6-phosphate (R00760, EC 2.7.1.4). Catalysed by fructokinase: OH491_05620.
* Sucrose <=> D-Fructose. Sucrose + H2O <=> D-Fructose + D-Glucose (R00801, EC 3.2.1.20, 3.2.1.26). Catalysed by alpha-glucosidase: OH491_02835; beta-fructofuranosidase: OH491_05630.
* (S)-3-Methyl-2-oxopentanoic acid + Enzyme N6-(lipoyl)lysine <=> [Dihydrolipoyllysine-residue (2-methylpropanoyl)transferase] S-(2-methylbutanoyl)dihydrolipoyllysine + CO2 (R04225, EC 1.2.4.4). Catalysed by 2-oxoisovalerate dehydrogenase E1 component: OH491_14610.
* Enzyme N6-(dihydrolipoyl)lysine + NAD+ <=> Enzyme N6-(lipoyl)lysine + NADH + H+ (R07618, EC 1.8.1.4). Catalysed by dihydrolipoyl dehydrogenase: lpdA.

## Other genes on the map
* ppdK (OH491_00475): pyruvate, phosphate dikinase [K01006; EC 2.7.9.1]
* plsX (OH491_08070): phosphate acyltransferase PlsX [K03621; EC 2.3.1.274]
* OH491_00980: carbon-nitrogen hydrolase [K12251; EC 3.5.1.53]

## Modules complete in this genome
* Lysine biosynthesis, DAP aminotransferase pathway, aspartate => lysine (M00527)
* Valine/isoleucine biosynthesis, pyruvate => valine / 2-oxobutanoate => isoleucine (M00019)
* Cysteine biosynthesis, serine => cysteine (M00021)
* Tryptophan biosynthesis, chorismate => tryptophan (M00023)
* Pantothenate biosynthesis, valine/L-aspartate => pantothenate (M00119)
* Threonine biosynthesis, aspartate => homoserine => threonine (M00018)
* Heme biosynthesis, plants and bacteria, glutamate => heme (M00121)
* Leucine biosynthesis, 2-oxoisovalerate => 2-oxoisocaproate (M00432)
